One subsystem of iGC535_input (zoey-rw/soil_microbe_GEMs), a genome-scale metabolic model of an organism or community that the file does not name: 6 reactions and 9 genes.
The model file names no subsystems; reactions are grouped by the subsystem or pathway that their identifiers have in BiGG, VMH, KEGG or MetaCyc, so a group may be only a fragment of its pathway.

1. Phosphoglycerate dehydrogenase, EC 1.1.1.95
   3-Phospho-D-glycerate + Nicotinamide adenine dinucleotide → 3-Phosphohydroxypyruvate + H+ + Nicotinamide adenine dinucleotide - reduced  (cytosol)
   Genes: ALW85_RS01765 or ALW85_RS08790

2. Phosphoserine transaminase, EC 2.6.1.52
   3-Phosphohydroxypyruvate + L-Glutamate → 2-Oxoglutarate + O-Phospho-L-serine  (cytosol)
   Genes: ALW85_RS01760

3. Phosphoserine phosphatase (L-serine), EC 3.1.3.3
   H2O + O-Phospho-L-serine → Phosphate + L-Serine  (cytosol)
   Genes: ALW85_RS02320 or ALW85_RS00535

4. Glycine hydroxymethyltransferase, reversible, EC 2.1.2.1
   L-Serine + 5,6,7,8-Tetrahydrofolate ⇌ Glycine + H2O + 5,10-Methylenetetrahydrofolate  (cytosol)
   Genes: ALW85_RS07500

5. L-serine deaminase, EC 4.3.1.15, 4.3.1.17, 4.3.1.19
   L-Serine → Ammonium + Pyruvate  (cytosol)
   Genes: ALW85_RS02015 or ALW85_RS03660

6. Alanine glyoxylate aminotransferase  irreversible, EC 2.6.1.44
   L-Alanine + Glyoxylate → Glycine + Pyruvate  (cytosol)
   Genes: ALW85_RS00190

Genes: ALW85_RS07500, ALW85_RS01765, ALW85_RS08790, ALW85_RS01760, ALW85_RS02320, ALW85_RS00535, ALW85_RS02015, ALW85_RS03660, ALW85_RS00190

Subsystem: Glycine and Serine Metabolism